Glutamate metabolism in an organism or community that the file does not name
Subsystem of SRR9220047.asm1 (Gibbons-Lab/2021_microbiome_course_data), a genome-scale metabolic model of an organism or community that the file does not name. It holds 8 reactions and 14 genes.
The model file names no subsystems; reactions are grouped by the subsystem or pathway that their identifiers have in BiGG, VMH, KEGG or MetaCyc, so a group may be only a fragment of its pathway.

1. Glutaminase (GLUNpp), EC 1.4.1.13, 1.4.7.1, 3.5.1.2, 3.5.1.38, 4.3.3.6, 6.3.4.2, 6.3.5.2, 6.3.5.4, 6.3.5.5
   L-Glutamine + H2O => L-Glutamate + Ammonium  (periplasm)
   Genes: k141_30_8

2. UDP N acetylglucosamine diphosphorylase (UDPACGLP), EC 2.7.7.23
   N-Acetyl-D-glucosamine 1-phosphate + H+ + UTP <=> Diphosphate + UDP-N-acetyl-D-galactosamine  (cytosol)
   Genes: k141_124_25

3. Glutamine synthetase (GLNS), EC 6.3.1.2
   ATP + L-Glutamate + Ammonium => ADP + L-Glutamine + H+ + Phosphate  (cytosol)
   Genes: k141_119_8

4. Glutaminase (GLUN), EC 1.4.1.13, 1.4.7.1, 3.5.1.2, 3.5.1.38, 4.3.3.6, 6.3.4.2, 6.3.5.2, 6.3.5.4, 6.3.5.5
   L-Glutamine + H2O => L-Glutamate + Ammonium  (cytosol)
   Genes: k141_113_13 or k141_168_50 or k141_173_8 or k141_173_9 or k141_21_23 or k141_30_8 or k141_8_7

5. Glutamate dehydrogenase  NAD (GLUDxi), EC 1.4.1.2, 1.4.1.3, 1.4.1.4
   L-Glutamate + H2O + NAD+ <=> 2-Oxoglutarate + H+ + NADH + Ammonium  (cytosol)
   Genes: k141_147_2

6. Glutamate dehydrogenase (NADP) (GLUDy), EC 1.4.1.13, 1.4.1.3, 1.4.1.4
   L-Glutamate + H2O + NADP+ <=> 2-Oxoglutarate + H+ + NADPH + Ammonium  (cytosol)
   Genes: k141_147_2

7. Glutamate synthase  NADH2 (GLUSx), EC 1.4.1.14
   2-Oxoglutarate + L-Glutamine + H+ + NADH => 2 L-Glutamate + NAD+  (cytosol)
   Genes: k141_137_5 or k141_168_50 or k141_173_47

8. Glutamate synthase (NADPH) (GLUSy), EC 1.4.1.13
   2-Oxoglutarate + L-Glutamine + H+ + NADPH => 2 L-Glutamate + NADP+  (cytosol)
   Genes: k141_137_5 or k141_168_50 or k141_172_57 or k141_89_16

Genes: k141_119_8, k141_147_2, k141_113_13, k141_168_50, k141_173_8, k141_173_9, k141_21_23, k141_30_8, k141_8_7, k141_137_5, k141_173_47, k141_172_57, k141_89_16, k141_124_25